Lactobacillus delbrueckii subsp. lactis (Tjmoutinho/Lactobacillus): Glycine, serine and threonine metabolism
Organism: Lactobacillus delbrueckii subsp. lactis
18 reactions and 17 genes.
The model file names no subsystems; reactions are grouped by the subsystem or pathway that their identifiers have in BiGG, VMH, KEGG or MetaCyc, so a group may be only a fragment of its pathway.

- ATP + L-Aspartate ⇌ ADP + 4-Phospho-L-aspartate in the cytosol. ATP:L-aspartate 4-phosphotransferase (EC 2.7.2.4), encoded by 29397_._19_._peg_._1133 or 29397_._19_._peg_._1355.
- NADPH + H+ + 4-Phospho-L-aspartate → NADP + Phosphate + L-Aspartate4-semialdehyde in the cytosol. L-Aspartate-4-semialdehyde:NADP+ oxidoreductase (phosphorylating) (EC 1.2.1.11), encoded by 29397_._19_._peg_._1354 or 29397_._19_._peg_._1354.
- NAD + L-Homoserine ⇌ NADH + H+ + L-Aspartate4-semialdehyde in the cytosol. L-Homoserine:NAD+ oxidoreductase (EC 1.1.1.3), encoded by 29397_._19_._peg_._1356 or 29397_._19_._peg_._1356.
- NADP + L-Homoserine ⇌ NADPH + H+ + L-Aspartate4-semialdehyde in the cytosol. L-Homoserine:NADP+ oxidoreductase (EC 1.1.1.3), encoded by 29397_._19_._peg_._1356 or 29397_._19_._peg_._1356.
- ATP + Glycerate ⇌ ADP + H+ + 3-Phosphoglycerate in the cytosol. ATP:(R)-glycerate 3-phosphotransferase (EC 2.7.1.31), encoded by 29397_._19_._peg_._1070 or 29397_._19_._peg_._35.
- NAD + 3-Phosphoglycerate ⇌ NADH + H+ + 3-Phosphonooxypyruvate in the cytosol. 3-Phospho-D-glycerate:NAD+ 2-oxidoreductase (EC 1.1.1.95), encoded by 29397_._19_._peg_._1061.
- 2-Oxoglutarate + phosphoserine ⇌ L-Glutamate + 3-Phosphonooxypyruvate in the cytosol. 3-Phosphoserine:2-oxoglutarate aminotransferase (EC 2.6.1.52), encoded by 29397_._19_._peg_._1062.
- NADP + Glycerate ⇌ NADPH + H+ + Hydroxypyruvate in the cytosol. D-Glycerate:NADP+ 2-oxidoreductase (EC 1.1.1.79, 1.1.1.81), encoded by 29397_._19_._peg_._841 or 29397_._19_._peg_._841.
- NAD + Glycerate ⇌ NADH + H+ + Hydroxypyruvate in the cytosol. D-Glycerate:NAD+ 2-oxidoreductase (EC 1.1.1.26, 1.1.1.29, 1.1.1.81), encoded by 29397_._19_._peg_._841 or 29397_._19_._peg_._841 or 29397_._19_._peg_._841.
- ATP + L-Homoserine ⇌ ADP + H+ + O-Phospho-L-homoserine in the cytosol. ATP:L-homoserine O-phosphotransferase (EC 2.7.1.39), encoded by 29397_._19_._peg_._1758.
- H2O + O-Phospho-L-homoserine → Phosphate + L-Threonine in the cytosol. O-phospho-L-homoserine phosphate-lyase (adding water;L-threonine-forming) (EC 4.2.3.1, 4.2.99.2), encoded by 29397_._19_._peg_._1759.
- NADP + Choline ⇌ NADPH + H+ + Betaine aldehyde in the cytosol. rxn12191 (EC 1.1.1.-, 1.1.1.1), encoded by 29397_._19_._peg_._1699 or 29397_._19_._peg_._939.
- NAD + Choline ⇌ NADH + H+ + Betaine aldehyde in the cytosol. choline dehydrogenase (EC 1.1.1.1), encoded by 29397_._19_._peg_._1699 or 29397_._19_._peg_._939.
- L-Serine + H+ + H2S ⇌ H2O + L-Cysteine in the cytosol. L-serine hydro-lyase (adding hydrogen sulfide, L-cysteine-forming) (EC 4.2.1.22), encoded by 29397_._19_._peg_._1331.
- Tetrahydrofolate + S-Aminomethyldihydrolipoylprotein → NH3 + 5-10-Methylenetetrahydrofolate + Dihydrolipolprotein in the cytosol. S-aminomethyldihydrolipoylprotein:(6S)-tetrahydrofolate aminomethyltransferase (ammonia-forming) (EC 2.1.2.10), encoded by 29397_._19_._peg_._1493.
- H2O + Cystathionine → NH3 + L-Cysteine + 2-Oxobutyrate in the cytosol. L-cystathionine cysteine-lyase (deaminating; 2-oxobutanoate-forming) (EC 4.4.1.1), encoded by 29397_._19_._peg_._1332.
- L-Serine + Indoleglycerol phosphate → H2O + L-Tryptophan + Glyceraldehyde3-phosphate in the cytosol. L-serine hydro-lyase [adding 1-C-(indol-3-yl)glycerol 3-phosphate; L-tryptophan and glyceraldehyde-3-phosphate-forming] (EC 4.2.1.20), encoded by 29397_._19_._peg_._1083.
- S-Adenosyl-homocysteine + H+ + Sarcosine → S-Adenosyl-L-methionine + Glycine in the cytosol. S-Adenosyl-L-methionine:glycine N-methyltransferase (EC 2.1.1.156, 2.1.1.162, 2.1.1.20), no gene assigned.

Genes: 29397_._19_._peg_._1133, 29397_._19_._peg_._1355, 29397_._19_._peg_._1070, 29397_._19_._peg_._35, 29397_._19_._peg_._1356, 29397_._19_._peg_._1354, 29397_._19_._peg_._841, 29397_._19_._peg_._1758, 29397_._19_._peg_._1699, 29397_._19_._peg_._939, 29397_._19_._peg_._1759, 29397_._19_._peg_._1331, 29397_._19_._peg_._1061, 29397_._19_._peg_._1493, 29397_._19_._peg_._1332, 29397_._19_._peg_._1083, 29397_._19_._peg_._1062